One subsystem of Path2Models BMID000000142338, a genome-scale metabolic model of Escherichia coli (strain B / BL21-DE3): 31 reactions and 49 genes.
The model assigns no subsystems; reactions are grouped by the KEGG pathway of their KEGG reaction, so a group may be only a fragment of its pathway. Arrows are two-way because the pipeline did not curate directions.

1. alpha-D-Glucose 1-phosphate 1,6-phosphomutase, EC 5.4.2.10, 5.4.2.2, 5.4.2.5, 5.4.2.6, 5.4.2.8
   alpha-D-glucose 6-phosphate(2-) <=> alpha-D-glucose 1-phosphate(2-)  (intracellular)
   Genes: ECD_00645 or MetaCyc_GIYE_645_MONOMER

2. UTP:alpha-D-glucose-1-phosphate uridylyltransferase, EC 2.7.7.9
   H(+) + diphosphate(3-) + UDP-D-glucose(2-) <=> H(+) + UTP (3-) + alpha-D-glucose 1-phosphate(2-)  (intracellular)
   Genes: ECD_01212 or ECD_01948 or MetaCyc_GIYE_1246_MONOMER or MetaCyc_GIYE_1971_MONOMER

3. UDP-glucose:alpha-D-galactose-1-phosphate uridylyltransferase, EC 2.7.7.12
   alpha-D-galactose 1-phosphate(2-) + UDP-D-glucose(2-) <=> alpha-D-glucose 1-phosphate(2-) + UDP-alpha-D-galactose  (intracellular)

4. UDP-D-galactopyranose furanomutase, EC 5.4.99.9
   UDP-alpha-D-galactose <=> UDP-alpha-D-galactofuranose  (intracellular)

5. UDP-glucose 4-epimerase, EC 5.1.3.2
   UDP-D-glucose(2-) <=> UDP-alpha-D-galactose  (intracellular)

6. UTP:D-Tagatose 6-phosphate 1-phosphotransferase, EC 2.7.1.11
   2 H(+) + D-tagatose 1,6-bisphosphate + UDP <=> UTP (3-) + D-tagatofuranose 6-phosphate(2-)  (intracellular)
   Genes: ECD_01692 or ECD_03801

7. Galactitol-1-phosphate:NAD oxidoreductase, EC 1.1.1.-, 1.1.1.251
   H(+) + NADH(2-) + D-tagatofuranose 6-phosphate(2-) <=> galactitol 1-phosphate + NAD(+)  (intracellular)
   Genes: ECD_02017

8. Protein-N(pai)-phosphohistidine:sugar N(pai)-phosphotransferase, EC 2.7.1.69
   2 H(+) + galactitol 1-phosphate + Protein histidine <=> galactitol + Protein N(pi)-phospho-L-histidine  (intracellular)
   Genes: ECD_02018 or ECD_02019 or ECD_02020 or ECD_04167 or ECD_04169 or ECD_04170

9. Protein-N(pai)-phosphohistidine:N-Acetyl-D-galactosamine N(pai)-phosphotransferase, EC 2.7.1.69
   2 H(+) + Protein histidine + N-acetyl-D-galactosamine 6-phosphate <=> N-acetyl-D-galactosamine + Protein N(pi)-phospho-L-histidine  (intracellular)
   Genes: ECD_02998 or ECD_02999 or ECD_03000 or ECD_03001

10. Protein-N(pai)-phosphohistidine:D-Galactosamine N(pai)-phosphotransferase, EC 2.7.1.69
   2 H(+) + D-galactosamine 6-phosphate + Protein histidine <=> Protein N(pi)-phospho-L-histidine + D-Chondrosamine  (intracellular)
   Genes: ECD_03001 or ECD_03005 or ECD_03006 or ECD_03007

11. ATP:D-tagatose-6-phosphate 1-phosphotransferase, EC 2.7.1.11, 2.7.1.144, 2.7.1.145, 2.7.1.56
   H(+) + D-tagatose 1,6-bisphosphate + ADP <=> ATP + D-tagatofuranose 6-phosphate(2-)  (intracellular)
   Genes: ECD_01692 or ECD_03801 or MetaCyc_GIYE_2020_MONOMER

12. CTP:D-Tagatose 6-phosphate 1-phosphotransferase, EC 2.7.1.11
   2 H(+) + D-tagatose 1,6-bisphosphate + CDP <=> CTP(3-) + D-tagatofuranose 6-phosphate(2-)  (intracellular)
   Genes: ECD_01692 or ECD_03801

13. ITP:D-Tagatose 6-phosphate 1-phosphotransferase, EC 2.7.1.11
   2 H(+) + D-tagatose 1,6-bisphosphate + IDP <=> ITP(3-) + D-tagatofuranose 6-phosphate(2-)  (intracellular)
   Genes: ECD_01692 or ECD_03801

14. R08365, EC 3.5.99.-, 5.3.1.-
   H(+) + H2O + D-galactosamine 6-phosphate <=> H(+) + NH4(+) + D-tagatofuranose 6-phosphate(2-)  (intracellular)
   Genes: ECD_03008

15. ATP:alpha-D-glucose 6-phosphotransferase, EC 2.7.1.1, 2.7.1.2
   H(+) + alpha-D-glucose 6-phosphate(2-) + ADP <=> ATP + alpha-D-glucose  (intracellular)
   Genes: ECD_02298

16. Lactose galactohydrolase, EC 3.2.1.108, 3.2.1.23
   H2O + lactose <=> D-galactopyranose + alpha-D-glucose  (intracellular)
   Genes: ECD_02945 or ECD_02946

17. alpha-D-Glucose 6-phosphate phosphohydrolase, EC 3.1.3.9
   H2O + alpha-D-glucose 6-phosphate(2-) <=> phosphate + alpha-D-glucose  (intracellular)
   Genes: ECD_02298

18. R03634, EC 3.2.1.22
   raffinose + D-galactopyranose <=> stachyose + H2O  (intracellular)
   Genes: ECD_03990

19. R05549, EC 3.2.1.22
   melibiose + D-galactopyranose <=> manninotriose + H2O  (intracellular)
   Genes: ECD_03990

20. Raffinose galactohydrolase, EC 3.2.1.22
   H2O + raffinose <=> sucrose + D-galactopyranose  (intracellular)
   Genes: ECD_03990

21. Galactosylglycerol galactohydrolase, EC 3.2.1.22
   H2O + 3-beta-D-galactosyl-sn-glycerol <=> alditol + D-galactopyranose  (intracellular)
   Genes: ECD_03990

22. Epimelibiose galactohydrolase, EC 3.2.1.22
   H2O + Epimelibiose <=> D-mannopyranose + D-galactopyranose  (intracellular)
   Genes: ECD_03990

23. Melibiitol galactohydrolase, EC 3.2.1.22
   H2O + 1-O-β-D-glucopyranosyl-D-mannitol <=> D-glucitol + D-galactopyranose  (intracellular)
   Genes: ECD_03990

24. 3-O-alpha-D-Galactosyl-1D-myo-inositol galactohydrolase, EC 3.2.1.22
   H2O + alpha-D-galactosyl-(1->3)-1D-myo-inositol <=> myo-inositol + D-galactopyranose  (intracellular)
   Genes: ECD_03990

25. melibiose galactohydrolase, EC 3.2.1.20, 3.2.1.22
   melibiose + H2O <=> D-glucopyranose + D-galactopyranose  (intracellular)
   Genes: ECD_03990

26. sucrose glucohydrolase, EC 3.2.1.10, 3.2.1.20, 3.2.1.26, 3.2.1.48
   sucrose + H2O <=> beta-D-fructofuranose + D-glucopyranose  (intracellular)
   Genes: ECD_00351 or ECD_03521 or ECD_03763

27. D-tagatose 1,6-bisphosphate D-glyceraldehyde-3-phosphate-lyase (glycerone-phosphate-forming), EC 4.1.2.40
   D-tagatose 1,6-bisphosphate <=> D-glyceraldehyde 3-phosphate + glycerone phosphate  (intracellular)
   Genes: ECD_02021 or ECD_02024 or ECD_02997 or ECD_03004 or MetaCyc_GIYE_2021_MONOMER or MetaCyc_GIYE_3008_MONOMER or MetaCyc_GIYE_3015_MONOMER

28. 2-dehydro-3-deoxy-D-galactonate-6-phosphate D-glyceraldehyde-3-phosphate-lyase (pyruvate-forming), EC 4.1.2.21
   pyruvate + D-glyceraldehyde 3-phosphate <=> 6-phosphonato-2-dehydro-3-deoxy-D-galactate(3-)  (intracellular)
   Genes: ECD_03576 or ECD_03722 or MetaCyc_GIYE_3597_MONOMER

29. ATP:2-dehydro-3-deoxy-galactonokinase, EC 2.7.1.58
   H(+) + ADP + 6-phosphonato-2-dehydro-3-deoxy-D-galactate(3-) <=> 2-dehydro-3-deoxy-D-galactonate + ATP  (intracellular)
   Genes: ECD_03577 or ECD_03723 or MetaCyc_GIYE_3598_MONOMER

30. D-Galactonate hydro-lyase, EC 4.2.1.6
   D-galactonate <=> 2-dehydro-3-deoxy-D-galactonate + H2O  (intracellular)
   Genes: ECD_03575 or MetaCyc_GIYE_3596_MONOMER

31. N-acetyl-D-galactosamine 6-phosphate amidohydrolase, EC 3.5.1.25
   H2O + N-acetyl-D-galactosamine 6-phosphate <=> acetate + D-galactosamine 6-phosphate  (intracellular)
   Genes: ECD_03002 or MetaCyc_GIYE_3013_MONOMER or MetaCyc_GIYE_634_MONOMER

Subsystem: Galactose metabolism